purine deoxyribonucleosides salvage in an organism or community that the file does not name
Subsystem of SGB_010 (petemeng/metagenomics-best-practices), a genome-scale metabolic model of an organism or community that the file does not name. It holds 17 reactions and 4 genes.

reaction | equation | compartment | EC | gene rule | PMID
ATP:2'-deoxy-5-hydroxymethylcytidine-5'-diphosphate phosphotransferase | ATP + 2'-Deoxy-5-hydroxymethylcytidine-5'-diphosphate <-> ADP + 2'-Deoxy-5-hydroxymethylcytidine-5'-triphosphate | cytosol | 2.7.4.6 | SGB_010__k141_33110_53 | -
ATP:5-hydroxymethyldeoxycytidylate phosphotransferase | ADP + 2'-Deoxy-5-hydroxymethylcytidine-5'-diphosphate <-> H+ + ATP + 5-Hydroxymethyldeoxycytidylate | cytosol | 2.7.4.12, 2.7.4.13, 2.7.4.9 | SGB_010__k141_17091_1 | -
ATP:UDP phosphotransferase | ATP + UDP <-> ADP + UTP | cytosol | 2.7.4.6 | SGB_010__k141_33110_53 | -
ATP:GDP phosphotransferase | ATP + GDP <-> ADP + GTP | cytosol | 2.7.4.6 | SGB_010__k141_33110_53 | -
ATP:nucleoside-diphosphate phosphotransferase | ATP + NDP <-> ADP + NTP | cytosol | 2.7.4.6 | SGB_010__k141_33110_53 | -
ATP:CDP phosphotransferase | ATP + CDP <-> ADP + CTP | cytosol | 2.7.4.6 | SGB_010__k141_33110_53 | -
ATP:IDP phosphotransferase | ATP + IDP <-> ADP + ITP | cytosol | 2.7.4.6 | SGB_010__k141_33110_53 | -
ATP:dAMP phosphotransferase | H+ + ATP + dAMP <-> ADP + dADP | cytosol | 2.7.4.3 | SGB_010__k141_2947_2 or SGB_010__k141_7626_174 | -
ATP:dADP phosphotransferase | ATP + dADP <-> ADP + dATP | cytosol | 2.7.4.6 | SGB_010__k141_33110_53 | -
ATP:(d)GMP phosphotransferase | H+ + ATP + dGMP <-> ADP + dGDP | cytosol | 2.7.4.12, 2.7.4.13, 2.7.4.9 | SGB_010__k141_17091_1 | -
ATP:dGDP phosphotransferase | ATP + dGDP <-> ADP + dGTP | cytosol | 2.7.4.6 | SGB_010__k141_33110_53 | -
ATP:dTMP phosphotransferase | H+ + ATP + dTMP <-> ADP + dTDP | cytosol | 2.7.4.12, 2.7.4.13, 2.7.4.9 | SGB_010__k141_17091_1 | -
ATP:dTDP phosphotransferase | ATP + dTDP <-> ADP + TTP | cytosol | 2.7.4.6 | SGB_010__k141_33110_53 | -
ATP:dCDP phosphotransferase | ATP + dCDP <-> ADP + dCTP | cytosol | 2.7.4.6 | SGB_010__k141_33110_53 | -
ATP:dUDP phosphotransferase | ATP + dUDP <-> ADP + dUTP | cytosol | 2.7.4.6 | SGB_010__k141_33110_53 | -
ATP:dIDP phosphotransferase | ATP + dIDP <-> ADP + dITP | cytosol | 2.7.4.6 | SGB_010__k141_33110_53 | -
ATP:deoxynucleoside-phosphate phosphotransferase | ATP + Deoxynucleoside phosphate <-> ADP + Deoxynucleoside diphosphate | cytosol | 2.7.4.12, 2.7.4.13, 2.7.4.9 | SGB_010__k141_17091_1 | -

Genes: SGB_010__k141_33110_53, SGB_010__k141_17091_1, SGB_010__k141_2947_2, SGB_010__k141_7626_174